Flagellar assembly - Lawsonia intracellularis PHE/MN1-00
KEGG pathway lip02040
Organism: Lawsonia intracellularis PHE/MN1-00 (Prokaryotes > Bacteria > Thermodesulfobacteriota > Lawsonia)
Derived from the reference map by orthology, which does not show that the pathway is active here.
Class: Cellular Processes > Cell motility

[Genes]
* fliE (LI0858): Flagellar hook-basal body protein [K02408]
* fliF (LI0857): Flagellar biosynthesis/type III secretory pathway lipoprotein [K02409]
* fliG (LI0856): Flagellar motor switch protein [K02410]
* fliI (LI0854): Flagellar biosynthesis/type III secretory pathway ATPase [K02412; EC 7.4.2.8]
* LI1060: Flagellar biosynthesis chaperone [K02413]
* LI0568: Flagellar hook-length control protein [K02414]
* fliL (LI0642): Flagellar basal body-associated protein [K02415]
* LI0525: Flagellar basal body-associated protein [K02415]
* fliM (LI0027): Flagellar motor switch protein [K02416]
* fliN (LI0641): Flagellar motor switch/type III secretory pathway protein [K02417]
* LI0640: Flagellar biogenesis protein [K02418]
* fliP (LI0639): Flagellar biosynthesis pathway, component FliP [K02419]
* fliR (LI0532): Flagellar biosynthesis pathway, component FliR [K02421]
* LI0530: Flagellar biosynthesis pathway, component FlhA [K02400]
* flhB (LI0531): Flagellar biosynthesis pathway, component FlhB [K02401]
* LI0742: hypothetical protein [K02386]
* flgB (LI0860): Flagellar basal body protein [K02387]
* flgC (LI0859): Flagellar basal body rod protein [K02388]
* LI0567: Flagellar hook capping protein [K02389]
* flgE (LI0566): Flagellar hook protein FlgE [K02390]
* flgE (LI0348): Flagellar hook protein FlgE [K02390]
* flgF (LI0740): Flagellar basal body rod protein [K02391]
* flgG (LI0741): Flagellar basal body L-ring protein [K02392]
* flgG (LI0743): Flagellar basal body L-ring protein [K02393]
* flgI (LI0744): Flagellar basal-body P-ring protein [K02394]
* flgJ (LI0745): membrane proteins related to metalloendopeptidases [K02395]
* flgK (LI0747): Flagellar hook-associated protein [K02396]
* flgL (LI0748): Flagellin and related hook-associated proteins [K02397]
* fliC (LI0710): Flagellin and related hook-associated proteins [K02406]
* fliC (LI0570): Flagellin and related hook-associated proteins [K02406]
* fliD (LI0211): Flagellar capping protein [K02407]
* fliS (LI0210): Flagellin-specific chaperone FliS [K02422]
* motA (LI0482): Flagellar motor component [K02556]
* motA (LI0486): Flagellar motor component [K02556]
* motB (LI0483): Flagellar motor protein [K02557]
* motB (LI0487): Flagellar motor protein [K02557]
* flgM (LI0633): hypothetical protein [K02398]
* rpoD (LI0517): DNA-directed RNA polymerase, sigma subunit (sigma70/sigma32) [K03086]
* LI1092: Response regulator containing CheY-like receiver, AAA-type ATPase, and DNA-binding domains [K10941]
* rpoN (LI0457): DNA-directed RNA polymerase specialized sigma subunit, sigma54 homolog [K03092]
